One subsystem of Shewanella_oneidensis_MR-1_SEED_model (yw595/SEED), a genome-scale metabolic model of Shewanella oneidensis: 8 reactions and 4 genes.

1. GTP 7,8-8,9-dihydrolase, EC 3.5.4.16
   H2O + GTP => Formamidopyrimidine nucleoside triphosphate  (cytosol)
   Genes: peg.4114

2. Formamidopyrimidine nucleoside triphosphate 7,8-8,9-dihydrolase, EC 3.5.4.16
   H2O + Formamidopyrimidine nucleoside triphosphate <=> Formate + H+ + 2,5-Diaminopyrimidine nucleoside triphosphate  (cytosol)
   Genes: peg.4114

3. GTP 7,8-8,9-dihydrolase, EC 3.5.4.16
   2,5-Diaminopyrimidine nucleoside triphosphate <=> 2,5-Diamino-6-(5'-triphosphoryl-3',4'-trihydroxy-2'-oxopentyl)- amino-4-oxopyrimidine  (cytosol)
   Genes: peg.4114

4. 2-Amino-4-hydroxy-6-(erythro-1,2,3-trihydroxypropyl), EC 3.5.4.16
   2,5-Diamino-6-(5'-triphosphoryl-3',4'-trihydroxy-2'-oxopentyl)- amino-4-oxopyrimidine => H2O + 7,8-Dihydroneopterin 3'-triphosphate  (cytosol)
   Genes: peg.4114

5. NADH:6,7-dihydropteridine oxidoreductase, EC 1.5.1.34
   NADH + H+ + Dihydrobiopterin <=> NAD + Tetrahydrobiopterin  (cytosol)
   Genes: peg.3597

6. NADPH:6,7-dihydropteridine oxidoreductase, EC 1.5.1.34
   NADPH + H+ + Dihydrobiopterin <=> NADP + Tetrahydrobiopterin  (cytosol)
   Genes: peg.3597

7. L-phenylalanine,tetrahydrobiopterin:oxygen, EC 1.14.16.1
   O2 + L-Phenylalanine + Tetrahydrobiopterin => L-Tyrosine + 4a-Hydroxytetrahydrobiopterin  (cytosol)
   Genes: peg.1602

8. 4a-hydroxytetrahydrobiopterin hydro-lyase, EC 4.2.1.96
   4a-Hydroxytetrahydrobiopterin <=> H2O + Dihydrobiopterin  (cytosol)
   Genes: peg.1603

Genes: peg.4114, peg.3597, peg.1603, peg.1602

Subsystem: Pterin biosynthesis